SRR9274718.asm1 (Gibbons-Lab/2021_microbiome_course_data): Glycolysis / Gluconeogenesis
Organism: an organism or community that the file does not name
26 reactions and 29 genes.
The model file names no subsystems; reactions are grouped by the subsystem or pathway that their identifiers have in BiGG, VMH, KEGG or MetaCyc, so a group may be only a fragment of its pathway.

1. 6-phospho-beta-glucosidase, EC 3.2.1.86
   H2O + Salicin 6-phosphate <-> 2-(Hydroxymethyl)phenol + D-Glucose 6-phosphate  (cytosol)
   Genes: k141_6_466
   MetaNetX MNXR95104

2. G6PI2_2
   D-Glucose 6-phosphate <-> Alpha-D-glucose 6 phosphate  (cytosol)

3. Glucose-6-phosphateisomerase,glycosome
   Alpha-D-glucose 6 phosphate <-> D-Fructose 6-phosphate  (cytosol)
   Genes: k141_6_297

4. Glucose 6 phosphate isomerase, EC 5.3.1.9
   Beta D glucose 6 phosphate <-> D-Fructose 6-phosphate  (cytosol)
   Genes: k141_6_297
   KEGG R03321; MetaNetX MNXR99910

5. Glucose-6-phosphate isomerase, EC 5.3.1.9
   D-Glucose 6-phosphate <-> D-Fructose 6-phosphate  (cytosol)
   Genes: k141_6_297
   MetaNetX MNXR102535

6. Glucose-6-phosphate phosphatase, EC 3.1.3.58, 3.1.3.9
   D-Glucose 6-phosphate + H2O -> D-Glucose + Phosphate  (cytosol)
   Genes: k141_29_131 or k141_29_181 or k141_6_74
   Rhea 16689, 16690; KEGG R00303; MetaNetX MNXR99912

7. Hexokinase (D-glucose:ATP), EC 2.7.1.1, 2.7.1.2
   ATP + D-Glucose -> ADP + D-Glucose 6-phosphate + H+  (cytosol)
   Genes: k141_29_181 or k141_34_117 or k141_35_8 or k141_7_38 or k141_7_40
   Rhea 17825, 17826; KEGG R00299; MetaNetX MNXR100612

8. Alcohol dehydrogenase (ethanol, NADP), EC 1.1.1.1, 1.1.1.184, 1.1.1.2, 1.1.1.21, 1.1.1.71
   Ethanol + NADP+ <-> Acetaldehyde + H+ + NADPH  (cytosol)
   Genes: k141_41_97 or k141_6_16
   KEGG R00746; MetaNetX MNXR95726

9. Enolase, EC 4.2.1.11
   D-Glycerate 2-phosphate <-> H2O + Phosphoenolpyruvate  (cytosol)
   Genes: k141_30_10
   Rhea 10164, 10165; KEGG R00658; MetaNetX MNXR97932

10. Pyruvate kinase, EC 2.7.1.40
   ADP + H+ + Phosphoenolpyruvate -> ATP + Pyruvate  (cytosol)
   Genes: k141_44_138
   Rhea 18157, 18158; KEGG R00200; MetaNetX MNXR103371

11. L-lactate dehydrogenase, EC 1.1.1.27
   L-Lactate + NAD+ <-> H+ + NADH + Pyruvate  (cytosol)
   Genes: k141_34_96
   Rhea 23444, 23445; KEGG R00703; MetaNetX MNXR101040

12. Pyruvate dehydrogenase, EC 1.2.1.51, 1.2.4.1, 1.8.1.4, 2.3.1.12
   CoA + NAD+ + Pyruvate -> Acetyl-CoA + CO2 + NADH  (cytosol)
   Genes: k141_29_168
   Rhea 28042, 28043; KEGG R00209; MetaNetX MNXR102425

13. Phosphoenolpyruvate synthase, EC 2.7.9.2
   ATP + H2O + Pyruvate -> AMP + 2 H+ + Phosphoenolpyruvate + Phosphate  (cytosol)
   Genes: k141_6_363
   Rhea 11364, 11365; KEGG R00199; MetaNetX MNXR103140

14. Fructose-bisphosphate aldolase, EC 4.1.2.13
   D-Fructose 1,6-bisphosphate <-> Dihydroxyacetone phosphate + Glyceraldehyde 3-phosphate  (cytosol)
   Genes: k141_6_490
   Rhea 14729, 14730; KEGG R01068; MetaNetX MNXR99459

15. Triose-phosphate isomerase, EC 5.3.1.1
   Dihydroxyacetone phosphate <-> Glyceraldehyde 3-phosphate  (cytosol)
   Genes: k141_29_30 or k141_29_31
   Rhea 18585, 18586; KEGG R01015; MetaNetX MNXR104918

16. Glyceraldehyde-3-phosphate dehydrogenase, EC 1.2.1.12, 1.2.1.59
   Glyceraldehyde 3-phosphate + NAD+ + Phosphate <-> 3-Phospho-D-glyceroyl phosphate + H+ + NADH  (cytosol)
   Genes: k141_34_133
   Rhea 10300, 10301; KEGG R01061; MetaNetX MNXR100040

17. Glyceraldehyde-3-phosphate dehydrogenase (NAD(P)+) (phosphorylating), EC 1.2.1.13, 1.2.1.59
   3-Phospho-D-glyceroyl phosphate + H+ + NADPH -> Glyceraldehyde 3-phosphate + NADP+ + Phosphate  (cytosol)
   Genes: k141_34_133
   Rhea 10296, 10297; KEGG R01063; MetaNetX MNXR100041

18. Phosphoglycerate kinase, EC 2.7.2.3
   3-Phospho-D-glycerate + ATP <-> 3-Phospho-D-glyceroyl phosphate + ADP  (cytosol)
   Genes: k141_29_31
   Rhea 14801, 14802; KEGG R01512; MetaNetX MNXR102538

19. Fructose-bisphosphatase, EC 3.1.3.11
   D-Fructose 1,6-bisphosphate + H2O -> D-Fructose 6-phosphate + Phosphate  (cytosol)
   Genes: k141_34_221 or k141_39_76
   Rhea 11064, 11065; MetaNetX MNXR99465

20. Glucose-1-phosphatase, EC 3.1.3.10
   D-Glucose 1-phosphate + H2O -> D-Glucose + Phosphate  (cytosol)
   Genes: k141_29_131 or k141_34_221
   Rhea 19933, 19934; KEGG R00304; MetaNetX MNXR99844

21. Glucose-1-phosphatase, EC 3.1.3.10
   D-Glucose 1-phosphate + H2O -> D-Glucose + Phosphate  (periplasm)
   Genes: k141_36_38
   Rhea 19933, 19934; KEGG R00304; MetaNetX MNXR99844

22. Glycine-cleavage complex, EC 1.8.1.4
   Dihydrolipolprotein H2S2X + NAD+ -> H+ + Lipoylprotein S2X + NADH  (cytosol)
   Genes: k141_29_168 or k141_7_18
   KEGG R03815; MetaNetX MNXR100069

23. Glucose-1-phosphate adenylyltransferase, EC 2.7.7.27
   ATP + D-Glucose 1-phosphate + H+ -> ADPglucose + Diphosphate  (cytosol)
   Genes: k141_44_98
   Rhea 12120, 12121; KEGG R00948; MetaNetX MNXR100243

24. Phosphoglycerate mutase, EC 5.4.2.1, 5.4.2.11, 5.4.2.12
   D-Glycerate 2-phosphate <-> 3-Phospho-D-glycerate  (cytosol)
   Genes: k141_44_117 or k141_6_152
   Rhea 15901, 15902; KEGG R01518; MetaNetX MNXR102547

25. 1,4-alpha-glucan branching enzyme (glycogen -> bglycogen), EC 2.4.1.18
   Glycogen C6H10O5 -> Branching glycogen  (cytosol)
   Genes: k141_44_149
   MetaNetX MNXR100155

26. Glycogen debranching enzyme (bglycogen -> glycogen), EC 2.4.1.18
   Branching glycogen -> Glycogen C6H10O5  (cytosol)
   Genes: k141_44_133
   MetaNetX MNXR100155

Genes: k141_6_466, k141_41_97, k141_6_16, k141_30_10, k141_6_490, k141_34_221, k141_39_76, k141_29_131, k141_36_38, k141_6_297, k141_29_181, k141_6_74, k141_34_133, k141_29_168, k141_7_18, k141_44_149, k141_44_133, k141_44_98, k141_34_117, k141_35_8, k141_7_38, k141_7_40, k141_34_96, k141_29_31, k141_44_117, k141_6_152, k141_6_363, k141_44_138, k141_29_30